Arginine and proline metabolism in Methanoplanus petrolearius (strain DSM 11571 / OCM 486 / SEBR 4847)
Subsystem of Path2Models BMID000000141694, a genome-scale metabolic model of Methanoplanus petrolearius (strain DSM 11571 / OCM 486 / SEBR 4847). It holds 39 reactions and 59 genes.
The model assigns no subsystems; reactions are grouped by the KEGG pathway of their KEGG reaction, so a group may be only a fragment of its pathway. Arrows are two-way because the pipeline did not curate directions.

1. L-Glutamate:ammonia ligase (ADP-forming) (MNXR32767_i), EC 6.3.1.2
   H(+) + L-glutamine zwitterion + ADP + phosphate <-> NH4(+) + ATP + L-glutamate  (intracellular)
   Genes: MPET_RS06365 [Mpet_1254] or MetaCyc_GHOF_1282_MONOMER

2. L-glutamate:NAD+ oxidoreductase (deaminating) (MNXR32818_i), EC 1.4.1.2, 1.4.1.3, 1.4.1.4
   H2O + NAD(+) + L-glutamate <-> H(+) + NADH(2-) + NH4(+) + 2-oxoglutarate  (intracellular)
   Genes: MPET_RS11570 [Mpet_2295] or MPET_RS01600 [Mpet_0318] or MPET_RS06735 [Mpet_1328] or gltA [Mpet_2094]

3. L-Glutamate:NADP+ oxidoreductase (deaminating) (MNXR33333_i), EC 1.4.1.13, 1.4.1.2, 1.4.1.3, 1.4.1.4
   H2O + NADP(+) + L-glutamate <-> H(+) + NH4(+) + 2-oxoglutarate + NADPH  (intracellular)
   Genes: MPET_RS11570 [Mpet_2295] or MPET_RS01600 [Mpet_0318] or MPET_RS06735 [Mpet_1328] or gltA [Mpet_2094] or MetaCyc_GHOF_2343_MONOMER or MetaCyc_GHOF_2139_MONOMER or MetaCyc_GHOF_1290_MONOMER or MetaCyc_GHOF_1767_MONOMER

4. N2-Acetyl-L-ornithine:2-oxoglutarate aminotransferase (MNXR30610_i), EC 2.6.1.11
   2-oxoglutarate + N(2)-acetyl-L-ornithine zwitterion <-> 2-acetamido-5-oxopentanoate + L-glutamate  (intracellular)
   Genes: MPET_RS12035 [Mpet_2386] or MetaCyc_GHOF_2441_MONOMER

5. N-acetyl-L-glutamate-5-semialdehyde:NADP+ 5-oxidoreductase (phosphrylating) (MNXR571_i), EC 1.2.1.38
   H(+) + N-acetyl-L-gamma-glutamyl phosphate(3-) + NADPH <-> 2-acetamido-5-oxopentanoate + NADP(+) + phosphate  (intracellular)
   Genes: argC [Mpet_2607] or MetaCyc_GHOF_2663_MONOMER

6. L-Proline:NADP+ 5-oxidoreductase (MNXR55820_i), EC 1.5.1.2
   2 H(+) + (S)-1-pyrroline-5-carboxylate + NADPH <-> L-proline + NADP(+)  (intracellular)
   Genes: MPET_RS08720 [Mpet_1726] or MetaCyc_GHOF_1762_MONOMER

7. trans-4-Hydroxy-L-proline:NADP+ 5-oxidoreductase (MNXR3012_i), EC 1.5.1.12, 1.5.1.2
   H(+) + H(+) + NADPH + 1-pyrroline-3-hydroxy-5-carboxylate <-> NADP(+) + trans-4-hydroxy-L-proline zwitterion  (intracellular)
   Genes: MPET_RS08720 [Mpet_1726]

8. trans-4-Hydroxy-L-proline:NAD+ 5-oxidoreductase (MNXR3011_i), EC 1.5.1.12, 1.5.1.2
   H(+) + H(+) + NADH(2-) + 1-pyrroline-3-hydroxy-5-carboxylate <-> NAD(+) + trans-4-hydroxy-L-proline zwitterion  (intracellular)
   Genes: MPET_RS08720 [Mpet_1726]

9. trans-4-Hydroxy-L-proline:(acceptor) oxidoreductase (MNXR59472_i), EC 1.5.-.-, 1.5.1.12, 1.5.99.8
   H(+) + FADH2 + 1-pyrroline-3-hydroxy-5-carboxylate <-> trans-4-hydroxy-L-proline zwitterion + FAD  (intracellular)
   Genes: MPET_RS08720 [Mpet_1726]

10. L-Proline:NAD+ 5-oxidoreductase (MNXR4062_i), EC 1.5.1.2, 1.5.99.8
   H(+) + H(+) + NADH(2-) + (S)-1-pyrroline-5-carboxylate <-> L-proline + NAD(+)  (intracellular)
   Genes: MPET_RS08720 [Mpet_1726]

11. N4-Acetylaminobutanal:NAD+ oxidoreductase (MNXR3689_i), EC 1.2.1.3
   2 H(+) + NADH(2-) + 4-acetamidobutanoate <-> 4-acetamidobutanal + H2O + NAD(+)  (intracellular)
   Genes: MetaCyc_GHOF_1993_MONOMER or MetaCyc_GHOF_2621_MONOMER

12. N-succinyl-L-glutamate 5-semialdehyde:NAD+ oxidoreductase (MNXR4831_i), EC 1.2.1.71
   2 H(+) + NADH(2-) + N-(3-carboxylatopropanoyl)-L-glutamate(3-) <-> N-succinyl-L-glutamic 5-semialdehyde(2-) + H2O + NAD(+)  (intracellular)
   Genes: MetaCyc_GHOF_1993_MONOMER or MetaCyc_GHOF_2621_MONOMER

13. R00135 (MNXR59113_i), EC 3.4.11.5
   H2O + a peptide <-> L-proline + a peptide  (intracellular)
   Genes: MPET_RS12300 [Mpet_2437]

14. L-ornithine ammonia-lyase (cyclizing; L-proline-forming) (MNXR3985_i), EC 4.3.1.12
   L-ornithinium(1+) <-> L-proline + NH4(+)  (intracellular)
   Genes: MPET_RS12980 [Mpet_2573] or MetaCyc_GHOF_2629_MONOMER

15. ATP:carbamate phosphotransferase (MNXR1064_i), EC 2.7.2.2
   2 H(+) + carbamoyl phosphate(2-) + ADP <-> CO(2) + NH4(+) + ATP  (intracellular)
   Genes: arcC [Mpet_0185] or MetaCyc_GHOF_189_MONOMER

16. L-arginine carboxy-lyase (agmatine-forming) (MNXR778_i), EC 4.1.1.19
   H(+) + L-argininium(1+) <-> CO(2) + agmatinium(2+)  (intracellular)
   Genes: MPET_RS09075 [Mpet_1794] or MPET_RS12910 [Mpet_2559] or MetaCyc_GHOF_1832_MONOMER

17. Agmatine amidinohydrolase (MNXR558_i), EC 3.5.3.11
   H2O + agmatinium(2+) <-> urea + putrescine  (intracellular)
   Genes: speB [Mpet_1247] or MetaCyc_GHOF_1275_MONOMER

18. Agmatine iminohydrolase (MNXR6639_i), EC 3.5.3.12
   H2O + agmatinium(2+) <-> N-carbamoylputrescinium(1+) + NH4(+)  (intracellular)
   Genes: MPET_RS05415 [Mpet_1056] or MetaCyc_GHOF_1082_MONOMER

19. L-Arginine iminohydrolase (MNXR777_i), EC 3.5.3.15, 3.5.3.6
   H2O + L-argininium(1+) <-> NH4(+) + L-citrulline zwitterion  (intracellular)
   Genes: MPET_RS00940 [Mpet_0184] or MetaCyc_GHOF_188_MONOMER

20. L-Citrulline:L-aspartate ligase (AMP-forming) (MNXR783_i), EC 6.3.4.5
   H(+) + diphosphate(3-) + AMP + (N(omega)-L-arginino)succinate(1-) <-> L-citrulline zwitterion + ATP + L-aspartate(1-)  (intracellular)
   Genes: MPET_RS06720 [Mpet_1325] or MetaCyc_GHOF_1354_MONOMER

21. Carbamoyl-phosphate:L-ornithine carbamoyltransferase (MNXR3940_i), EC 2.1.3.3
   H(+) + L-citrulline zwitterion + phosphate <-> L-ornithinium(1+) + carbamoyl phosphate(2-)  (intracellular)
   Genes: argF [Mpet_0186] or argF [Mpet_1315] or MetaCyc_GHOF_190_MONOMER or MetaCyc_GHOF_1344_MONOMER

22. N2-Acetyl-L-ornithine:L-glutamate N-acetyltransferase (MNXR33559_i), EC 2.3.1.35
   L-ornithinium(1+) + N-acetyl-L-glutamate(2-) <-> N(2)-acetyl-L-ornithine zwitterion + L-glutamate  (intracellular)
   Genes: argJ [Mpet_2609] or MetaCyc_GHOF_2665_MONOMER

23. N2-Acetyl-L-ornithine amidohydrolase (MNXR437_i), EC 3.5.1.14, 3.5.1.16
   H2O + N(2)-acetyl-L-ornithine zwitterion <-> L-ornithinium(1+) + acetate  (intracellular)
   Genes: argJ [Mpet_2609] or MetaCyc_GHOF_1306_MONOMER

24. acetyl-CoA:L-glutamate N-acetyltransferase (MNXR30582_i), EC 2.1.4.1, 2.3.1.1
   H(+) + CoA + N-acetyl-L-glutamate(2-) <-> acetyl-CoA(4-) + L-glutamate  (intracellular)
   Genes: argJ [Mpet_2609] or MetaCyc_GHOF_2665_MONOMER

25. L-erythro-4-hydroxyglutamate:2-oxoglutarate aminotransferase (MNXR59766_i), EC 2.6.1.1, 2.6.1.23
   2-oxoglutarate + 4-hydroxy-L-glutamate(1-) <-> L-glutamate + D-4-hydroxy-2-oxoglutarate  (intracellular)
   Genes: MPET_RS01600 [Mpet_0318] or MPET_RS06735 [Mpet_1328]

26. D-Aspartate:2-oxoglutarate aminotransferase (MNXR59767_i), EC 2.6.1.21
   4-hydroxy-L-glutamate(1-) + oxaloacetate <-> D-4-hydroxy-2-oxoglutarate + D-aspartate(1-)  (intracellular)
   Genes: MPET_RS01600 [Mpet_0318] or MPET_RS06735 [Mpet_1328]

27. L-Glutamine amidohydrolase (MNXR32746_i), EC 1.4.1.13, 1.4.7.1, 3.5.1.2, 3.5.1.38, 4.3.3.6, 6.3.5.4, 6.3.5.5
   H2O + L-glutamine zwitterion <-> NH4(+) + L-glutamate  (intracellular)
   Genes: MPET_RS06365 [Mpet_1254] or MetaCyc_GHOF_1301_MONOMER or MetaCyc_GHOF_1970_MONOMER or MetaCyc_GHOF_2139_MONOMER or MetaCyc_GHOF_83_MONOMER or MetaCyc_GHOF_1290_MONOMER or MetaCyc_GHOF_1550_MONOMER or MetaCyc_GHOF_1767_MONOMER

28. ATP:L-glutamate 5-phosphotransferase (MNXR32778_i), EC 2.7.2.11
   ATP + L-glutamate <-> L-gamma-glutamyl phosphate(2-) + ADP  (intracellular)
   Genes: MetaCyc_GHOF_171_MONOMER or MetaCyc_GHOF_777_MONOMER

29. Creatinine iminohydrolase (MNXR5481_i), EC 3.5.4.1, 3.5.4.21
   H(+) + creatinine + H2O <-> NH4(+) + N-methylhydantoin  (intracellular)
   Genes: MPET_RS11345 [Mpet_2249]

30. Carbon-dioxide:ammonia ligase (ADP-forming,carbamate-phosphorylating) (MNXR6370_i), EC 6.3.4.16
   3 H(+) + carbamoyl phosphate(2-) + 2 ADP + phosphate <-> CO(2) + NH4(+) + H2O + 2 ATP  (intracellular)
   Genes: arcC [Mpet_0185] or MetaCyc_GHOF_1549_MONOMER

31. carboxyspermidine carboxy-lyase (spermidine-forming) (MNXR61034_i), EC 4.1.1.-, 4.1.1.96
   H(+) + carboxyspermidine <-> spermidine(3+) + CO(2)  (intracellular)
   Genes: nspC [Mpet_0843]

32. carboxynorspermidine carboxy-lyase (norspermidine-forming) (MNXR61035_i), EC 4.1.1.-, 4.1.1.96
   H(+) + carboxynorspermidine <-> CO(2) + bis(3-azaniumylpropyl)azanium  (intracellular)
   Genes: nspC [Mpet_0843] or MetaCyc_GHOF_863_MONOMER

33. L-Arginine,NADPH:oxygen oxidoreductase (nitric-oxide-forming) (MNXR7577_i), EC 1.14.13.165, 1.14.13.39
   4 H2O + 2 L-citrulline zwitterion + 2 nitric oxide + 3 NADP(+) <-> H(+) + 4 dioxygen + 3 NADPH + 2 L-argininium(1+)  (intracellular)
   Genes: MPET_RS00940 [Mpet_0184] or MetaCyc_GHOF_105_MONOMER or MetaCyc_GHOF_599_MONOMER or MetaCyc_GHOF_1089_MONOMER or MetaCyc_GHOF_1956_MONOMER or MetaCyc_GHOF_1958_MONOMER

34. 2-(Nomega-L-arginino)succinate arginine-lyase (fumarate-forming) (MNXR782_i), EC 4.3.2.1
   L-argininium(1+) + fumarate(2-) <-> (N(omega)-L-arginino)succinate(1-)  (intracellular)
   Genes: argH [Mpet_2287] or MetaCyc_GHOF_2335_MONOMER

35. L-Arginine,NADPH:oxygen oxidoreductase (N-(omega)-hydroxyarginine-forming) (MNXR55774_i), EC 1.14.13.165, 1.14.13.39
   H(+) + dioxygen + NADPH + L-argininium(1+) <-> H(+) + N(omega)-hydroxyarginine + H2O + NADP(+)  (intracellular)
   Genes: MetaCyc_GHOF_105_MONOMER or MetaCyc_GHOF_599_MONOMER or MetaCyc_GHOF_1089_MONOMER or MetaCyc_GHOF_1956_MONOMER or MetaCyc_GHOF_1958_MONOMER

36. N-(omega)-Hydroxyarginine,NADPH:oxygen oxidoreductase (nitric-oxide-forming) (MNXR55775_i), EC 1.14.13.165, 1.14.13.39
   H(+) + 2 H2O + 2 L-citrulline zwitterion + 2 nitric oxide + NADP(+) <-> 2 H(+) + 2 N(omega)-hydroxyarginine + 2 dioxygen + NADPH  (intracellular)
   Genes: MetaCyc_GHOF_105_MONOMER or MetaCyc_GHOF_599_MONOMER or MetaCyc_GHOF_1089_MONOMER or MetaCyc_GHOF_1956_MONOMER or MetaCyc_GHOF_1958_MONOMER

37. L-proline:(acceptor) oxidoreductase (MNXR56693_i), EC 1.5.99.8
   H(+) + AH2 + (S)-1-pyrroline-5-carboxylate <-> L-proline + an oxidized electron acceptor  (intracellular)
   Genes: MPET_RS08720 [Mpet_1726]

38. ATP:N-acetyl-L-glutamate 5-phosphotransferase (MNXR382_i), EC 2.7.2.8
   ATP + N-acetyl-L-glutamate(2-) <-> N-acetyl-L-gamma-glutamyl phosphate(3-) + ADP  (intracellular)
   Genes: argB [Mpet_2610] or MetaCyc_GHOF_2666_MONOMER

39. R03314 (MNXR2453_i)
   H(+) + H2O + (S)-1-pyrroline-5-carboxylate <-> L-glutamic 5-semialdehyde zwitterion  (intracellular)

Genes: arcC, MetaCyc_GHOF_189_MONOMER, MPET_RS06720, MetaCyc_GHOF_1354_MONOMER, argH, MetaCyc_GHOF_2335_MONOMER, MPET_RS11570, MPET_RS01600, MPET_RS06735, gltA, MetaCyc_GHOF_2343_MONOMER, MetaCyc_GHOF_2139_MONOMER, MetaCyc_GHOF_1290_MONOMER, MetaCyc_GHOF_1767_MONOMER, MPET_RS06365, MetaCyc_GHOF_1282_MONOMER, argF, MetaCyc_GHOF_190_MONOMER, MetaCyc_GHOF_1344_MONOMER, argJ, MetaCyc_GHOF_2665_MONOMER, argB, MetaCyc_GHOF_2666_MONOMER, argC, MetaCyc_GHOF_2663_MONOMER, MPET_RS12035, MetaCyc_GHOF_2441_MONOMER, MPET_RS08720, MetaCyc_GHOF_1762_MONOMER, MPET_RS12300, MPET_RS09075, MPET_RS12910, MetaCyc_GHOF_1832_MONOMER, speB, MetaCyc_GHOF_1275_MONOMER, MPET_RS05415, MetaCyc_GHOF_1082_MONOMER, MPET_RS00940, MetaCyc_GHOF_188_MONOMER, MPET_RS12980, MetaCyc_GHOF_2629_MONOMER, MPET_RS11345, nspC, MetaCyc_GHOF_863_MONOMER, MetaCyc_GHOF_1301_MONOMER, MetaCyc_GHOF_1970_MONOMER, MetaCyc_GHOF_83_MONOMER, MetaCyc_GHOF_1550_MONOMER, MetaCyc_GHOF_105_MONOMER, MetaCyc_GHOF_599_MONOMER, MetaCyc_GHOF_1089_MONOMER, MetaCyc_GHOF_1956_MONOMER, MetaCyc_GHOF_1958_MONOMER, MetaCyc_GHOF_1306_MONOMER, MetaCyc_GHOF_1549_MONOMER, MetaCyc_GHOF_1993_MONOMER, MetaCyc_GHOF_2621_MONOMER, MetaCyc_GHOF_171_MONOMER, MetaCyc_GHOF_777_MONOMER